One subsystem of KBase model GCF_001005905.1, a genome-scale metabolic model of Salinicoccus halodurans: 16 reactions and 18 genes.
The model file names no subsystems; reactions are grouped by the subsystem or pathway that their identifiers have in BiGG, VMH, KEGG or MetaCyc, so a group may be only a fragment of its pathway.

1. 5-Amino-2-oxopentanoate:2-oxoglutarate aminotransferase, EC 2.6.1.9
   2-Oxoglutarate + L-histidinol-phosphate ⇌ L-Glutamate + imidazole acetol-phosphate  (cytosol)
   Genes: AAT16_RS13485

2. N-Formyl-L-glutamate amidohydrolase, EC 3.5.1.68
   H2O + N-Formyl-L-glutamate ⇌ L-Glutamate + Formate  (cytosol)
   Genes: AAT16_RS04850

3. N-Formimino-L-glutamate formiminohydrolase, EC 3.5.3.8
   L-Glutamate + Formamide → H2O + N-Formimino-L-glutamate  (cytosol)
   Genes: AAT16_RS05070

4. 1-(5-phospho-D-ribosyl)-ATP:diphosphate phospho-alpha-D-ribosyl-transferase, EC 2.4.2.17
   ATP + PRPP → PPi + H+ + Phosphoribosyl-ATP  (cytosol)
   Genes: AAT16_RS13475

5. Phosphoribosyl-ATP pyrophosphohydrolase, EC 3.6.1.31
   H2O + Phosphoribosyl-ATP → PPi + 2 H+ + Phosphoribosyl-AMP  (cytosol)
   Genes: AAT16_RS13510

6. 1-(5-phospho-D-ribosyl)-AMP 1,6-hydrolase, EC 3.5.4.19
   H2O + Phosphoribosyl-AMP ⇌ phosphoribosylformiminoaicar-phosphate  (cytosol)
   Genes: AAT16_RS13510

7. N-(5'-Phospho-D-ribosylformimino)-5-amino-1- (5''-phospho-D-ribosyl)-4-imidazolecarboxamide ketol-isomerase, EC 5.3.1.16
   H+ + phosphoribosylformiminoaicar-phosphate ⇌ phosphoribulosylformimino-AICAR-phosphate  (cytosol)
   Genes: AAT16_RS13500

8. Imidazole-glycerol-3-phosphate synthase, EC 2.4.2.-, 4.1.3.-, 4.3.2.10
   L-Glutamine + phosphoribulosylformimino-AICAR-phosphate → L-Glutamate + 2 H+ + D-erythro-imidazol-glycerol-phosphate + AICAR  (cytosol)
   Genes: AAT16_RS13505 and AAT16_RS13495

9. D-erythro-1-(Imidazol-4-yl)glycerol 3-phosphate hydro-lyase, EC 4.2.1.19
   D-erythro-imidazol-glycerol-phosphate → H2O + imidazole acetol-phosphate  (cytosol)
   Genes: AAT16_RS13490

10. 4-imidazolone-5-propanoate amidohydrolase, EC 3.5.2.7
   H2O + H+ + 4-Imidazolone-5-propanoate → N-Formimino-L-glutamate  (cytosol)
   Genes: AAT16_RS00235

11. Imidazole acetaldehyde:NAD+ oxidoreductase, EC 1.2.1.3
   H2O + NAD + Imidazole acetaldehyde → NADH + 2 H+ + 4-Imidazoleacetate  (cytosol)
   Genes: AAT16_RS00735 and AAT16_RS01055 and AAT16_RS12690 and AAT16_RS10400 and AAT16_RS04740

12. 4,5-Dihydro-4-oxo-5-imidazolepropanoate hydro-lyase, EC 4.2.1.49
   H+ + 4-Imidazolone-5-propanoate ⇌ H2O + Urocanate  (cytosol)
   Genes: AAT16_RS00230

13. L-Histidinol-phosphate phosphohydrolase, EC 3.1.3.15
   H2O + L-histidinol-phosphate → Phosphate + L-Histidinol  (cytosol)

14. L-Histidinol:NAD+ oxidoreductase, EC 1.1.1.23
   NAD + L-Histidinol ⇌ NADH + H+ + L-Histidinal  (cytosol)
   Genes: AAT16_RS13480

15. L-Histidinal:NAD+ oxidoreductase, EC 1.1.1.23
   H2O + NAD + L-Histidinal → NADH + 2 H+ + L-Histidine  (cytosol)
   Genes: AAT16_RS13480

16. L-histidine ammonia-lyase (urocanate-forming), EC 4.3.1.3
   L-Histidine → NH3 + Urocanate  (cytosol)
   Genes: AAT16_RS00215

Subsystem: Histidine metabolism